One subsystem of MAG9 (Sahak212/metabolic_models), a genome-scale metabolic model of an organism or community that the file does not name: 3 reactions and 4 genes.

reaction | equation | compartment | EC | gene rule | PMID
L-Glutamine amidohydrolase | H2O + L-Glutamine -> NH3 + L-Glutamate | cytosol | 6.3.5.5, 2.7.2.9 | contig_201_pilon_pilon_524757_527957 and contig_201_pilon_pilon_523621_524664 and contig_201_pilon_pilon_285994_286671 | -
L-Glutamate:tRNA(Glu) ligase (AMP-forming) | ATP + L-Glutamate + tRNA-Glu -> PPi + H+ + AMP + L-Glutamyl-tRNA-Glu | cytosol | 6.1.1.17 | contig_201_pilon_pilon_1032854_1031400 | -
D-Glutamine amidohydrolase | H2O + D-Glutamine -> NH3 + D-Glutamate | cytosol | 3.5.1.38, 3.5.1.2 | contig_201_pilon_pilon_285994_286671 | -

Genes: contig_201_pilon_pilon_524757_527957, contig_201_pilon_pilon_523621_524664, contig_201_pilon_pilon_285994_286671, contig_201_pilon_pilon_1032854_1031400

Subsystem: glutaminyl-tRNAgln biosynthesis via transamidation